One subsystem of Core_model_1_0_0_alpha (Subasree514/Flux_Simulations), a genome-scale metabolic model of an organism or community that the file does not name: 4 reactions.

- zeaxanthin + 2 H+ + 2 Reduced_ferredoxins + OXYGEN-MOLECULE -> H2O + 2 Oxidized_ferredoxins + antheraxanthin in the plastid. RXN-7978:NIL (EC 1.14.13.90), no gene assigned.
- 2 H+ + OXYGEN-MOLECULE + antheraxanthin + 2 Reduced_ferredoxins -> H2O + violaxanthin + 2 Oxidized_ferredoxins in the plastid. RXN-7979:NIL (EC 1.14.13.90), no gene assigned.
- L-Ascorbate + violaxanthin -> L-DEHYDRO-ASCORBATE + H2O + antheraxanthin in the plastid. RXN-7984:NIL (EC 1.10.99.3), no gene assigned.
- L-Ascorbate + antheraxanthin -> L-DEHYDRO-ASCORBATE + zeaxanthin + H2O in the plastid. RXN-7985:NIL (EC 1.10.99.3), no gene assigned.

Subsystem: violaxanthin, antheraxanthin and zeaxanthin interconversion